AGORA2 Bacillus amyloliquefaciens FZB42: Transport, extracellular (part 1 of 2)
Organism: Bacillus amyloliquefaciens FZB42
203 reactions and 182 genes.

- 1,2-Diacyl-sn-glycerol (dioctadecanoyl, n-C18:0) [extracellular space] -> 1,2-Diacyl-sn-glycerol (dioctadecanoyl, n-C18:0) [cytosol]. 1,2 diacylglycerol transport (extracellular to cytoplasm, n-C18:0), no gene assigned.
- 1,5-Diaminopentane [cytosol] -> 1,5-Diaminopentane [extracellular space]. 1,5-Diaminopentane (cadaverine) export, no gene assigned.
- 3-Hydroxyphenylacetate [extracellular space] + proton [extracellular space] <-> 3-Hydroxyphenylacetate [cytosol] + proton [cytosol]. 3-Hydroxyphenylacetate transport in via proton symport reversible, no gene assigned.
- (3,4-dihydroxyphenyl)acetate [extracellular space] + proton [extracellular space] <-> (3,4-dihydroxyphenyl)acetate [cytosol] + proton [cytosol]. (3,4-dihydroxyphenyl)acetate transport in via proton symport reversible, no gene assigned.
- 5-Aminosalicylic Acid (Mesalamine) [extracellular space] <-> 5-Aminosalicylic Acid (Mesalamine) [cytosol]. 5-aminosalicylic acid permease, no gene assigned.
- 4-Aminobutanoate [extracellular space] + proton [extracellular space] <-> 4-Aminobutanoate [cytosol] + proton [cytosol]. Transport of 4-Aminobutyrate  via Proton Symport, Reversible, encoded by RBAM_RS03350. MetaNetX MNXR94994.
- N-Acetyl-5-Aminosalicylic Acid [cytosol] <-> N-Acetyl-5-Aminosalicylic Acid [extracellular space]. N-Acetyl-5-Aminosalicylic Acid permease, no gene assigned.
- N-acetyl-D-glucosamine [extracellular space] + Phosphoenolpyruvate [cytosol] -> N-acetyl-D-glucosamine 6-phosphate(2-) [cytosol] + Pyruvate [cytosol]. N-Acetyl-D-glucosamine transport via PEP:Pyr PTS (EC 2.7.1.69), encoded by queE [RBAM_RS06835] and unknown gene and RBAM_RS03940 and RBAM_RS03940. MetaNetX MNXR81468.
- N-Acetylisoniazid [cytosol] <-> N-Acetylisoniazid [extracellular space]. N-Acetylisoniazid permease, no gene assigned.
- (R)-Acetoin [extracellular space] <-> (R)-Acetoin [cytosol]. R acetoin diffusion, no gene assigned.
- Acetate [extracellular space] <-> Acetate [cytosol]. acetate transporter, no gene assigned.
- Adenosylcobalamin [extracellular space] + ATP [cytosol] + Water [cytosol] -> Adenosylcobalamin [cytosol] + ADP [cytosol] + proton [cytosol] + hydrogenphosphate [cytosol]. Adenosylcobalamin transport via ABC system, encoded by 326423.5.3067_54.peg or 326423.5.3068_56.peg or 326423.5.3069_55.peg. MetaNetX MNXR79875.
- 2-Oxoglutarate [extracellular space] + proton [extracellular space] <-> 2-Oxoglutarate [cytosol] + proton [cytosol]. 2-oxoglutarate reversible transport via symport, encoded by RBAM_RS03865. MetaNetX MNXR599.
- L-alanyl-L-aspartate [extracellular space] + ATP [cytosol] + Water [cytosol] -> ADP [cytosol] + L-alanyl-L-aspartate [cytosol] + proton [cytosol] + hydrogenphosphate [cytosol]. L-alanyl-L-aspartate transport via ABC system, encoded by (RBAM_RS05735 or RBAM_RS06425 or argD [RBAM_RS05685]) or (RBAM_RS06395 or RBAM_RS05725 or argF [RBAM_RS05700]) or (RBAM_RS05730 or RBAM_RS06400 or argB [RBAM_RS05680]) or RBAM_RS06405 or (RBAM_RS05690 or RBAM_RS05715 or RBAM_RS04525). MetaNetX MNXR66728.
- L-alanyl-L-glutamine [extracellular space] + ATP [cytosol] + Water [cytosol] -> ADP [cytosol] + L-alanyl-L-glutamine [cytosol] + proton [cytosol] + hydrogenphosphate [cytosol]. L-alanyl-L-glutamine transport via ABC system, encoded by (RBAM_RS05735 or RBAM_RS06425 or argD [RBAM_RS05685]) or (argF [RBAM_RS05700] or RBAM_RS05725 or RBAM_RS06395) or (RBAM_RS06400 or argB [RBAM_RS05680] or RBAM_RS05730) or RBAM_RS06405 or (RBAM_RS05690 or RBAM_RS05715 or RBAM_RS04525). MetaNetX MNXR66733.
- L-alanyl-L-glutamate [extracellular space] + ATP [cytosol] + Water [cytosol] -> ADP [cytosol] + L-alanyl-L-glutamate [cytosol] + proton [cytosol] + hydrogenphosphate [cytosol]. L-alanyl-L-glutamate transport via ABC system, encoded by (argD [RBAM_RS05685] or RBAM_RS06425 or RBAM_RS05735) or (RBAM_RS06395 or RBAM_RS05725 or argF [RBAM_RS05700]) or (RBAM_RS05730 or RBAM_RS06400 or argB [RBAM_RS05680]) or RBAM_RS06405 or (RBAM_RS04525 or RBAM_RS05715 or RBAM_RS05690). MetaNetX MNXR27782.
- L-alanylglycine [extracellular space] + ATP [cytosol] + Water [cytosol] -> ADP [cytosol] + L-alanylglycine [cytosol] + proton [cytosol] + hydrogenphosphate [cytosol]. L-alanylglycine transport via ABC system, encoded by (argD [RBAM_RS05685] or RBAM_RS06425 or RBAM_RS05735) or (RBAM_RS05725 or argF [RBAM_RS05700] or RBAM_RS06395) or (RBAM_RS06400 or argB [RBAM_RS05680] or RBAM_RS05730) or RBAM_RS06405 or (RBAM_RS04525 or RBAM_RS05690 or RBAM_RS05715). MetaNetX MNXR66734.
- L-alanyl-L-histidine [extracellular space] + ATP [cytosol] + Water [cytosol] -> ADP [cytosol] + L-alanyl-L-histidine [cytosol] + proton [cytosol] + hydrogenphosphate [cytosol]. L-alanyl-L-histidine transport via ABC system, encoded by (argD [RBAM_RS05685] or RBAM_RS06425 or RBAM_RS05735) or (RBAM_RS05725 or argF [RBAM_RS05700] or RBAM_RS06395) or (argB [RBAM_RS05680] or RBAM_RS06400 or RBAM_RS05730) or RBAM_RS06405 or (RBAM_RS04525 or RBAM_RS05715 or RBAM_RS05690). MetaNetX MNXR66735.
- L-alanyl-L-leucine [extracellular space] + ATP [cytosol] + Water [cytosol] -> ADP [cytosol] + L-alanyl-L-leucine [cytosol] + proton [cytosol] + hydrogenphosphate [cytosol]. L-alanyl-L-leucine transport via ABC system, encoded by (RBAM_RS06425 or argD [RBAM_RS05685] or RBAM_RS05735) or (argF [RBAM_RS05700] or RBAM_RS05725 or RBAM_RS06395) or (argB [RBAM_RS05680] or RBAM_RS06400 or RBAM_RS05730) or RBAM_RS06405 or (RBAM_RS05715 or RBAM_RS05690 or RBAM_RS04525). MetaNetX MNXR66736.
- L-alanine [extracellular space] <-> L-alanine [cytosol]. Transport of Alanine via Pat4, encoded by 326423.5.3180.peg or 326423.5.3181.peg or 326423.5.3761.peg.
- L-alanyl-L-threonine [extracellular space] + ATP [cytosol] + Water [cytosol] -> ADP [cytosol] + L-alanyl-L-threonine [cytosol] + proton [cytosol] + hydrogenphosphate [cytosol]. L-alanyl-L-threonine transport via ABC system, encoded by (RBAM_RS05735 or RBAM_RS06425 or argD [RBAM_RS05685]) or (argF [RBAM_RS05700] or RBAM_RS05725 or RBAM_RS06395) or (argB [RBAM_RS05680] or RBAM_RS06400 or RBAM_RS05730) or RBAM_RS06405 or (RBAM_RS05715 or RBAM_RS05690 or RBAM_RS04525). MetaNetX MNXR79909.
- Allantoin [extracellular space] + proton [extracellular space] <-> Allantoin [cytosol] + proton [cytosol]. Allatoin transport in via proton symport, encoded by RBAM_RS16790. MetaNetX MNXR81660.
- Arbutin [extracellular space] + Phosphoenolpyruvate [cytosol] -> Arbutin 6-phosphate [cytosol] + Pyruvate [cytosol]. arbutin transport via PEP:Pyr PTS, encoded by unknown gene and RBAM_RS18150 and RBAM_RS18150 and RBAM_RS18150 and queE [RBAM_RS06835]. MetaNetX MNXR27756.
- L-arabinose [extracellular space] + ATP [cytosol] + Water [cytosol] -> ADP [cytosol] + L-arabinose [cytosol] + proton [cytosol] + hydrogenphosphate [cytosol]. L-arabinose transport via ABC system (EC 3.6.3.17), encoded by (tyrS [RBAM_RS13560] and RBAM_RS13570 and acsA [RBAM_RS13565]) or (yumC [RBAM_RS14770] or RBAM_RS17995) or (unknown gene and RBAM_RS12850 and RBAM_RS12855). MetaNetX MNXR774.
- L-arabinose [extracellular space] + proton [extracellular space] <-> L-arabinose [cytosol] + proton [cytosol]. L-arabinose transport via proton symport, encoded by smpB [RBAM_RS15630]. MetaNetX MNXR775.
- L-arginine [extracellular space] + ATP [cytosol] + Water [cytosol] -> ADP [cytosol] + L-arginine [cytosol] + proton [cytosol] + hydrogenphosphate [cytosol]. L-arginine transport via ABC system (EC 3.6.3.21), encoded by 326423.5.2245.peg or 326423.5.2246_28.peg. MetaNetX MNXR785.
- L-arginine [extracellular space] + Ornithine [cytosol] <-> L-arginine [cytosol] + Ornithine [extracellular space]. Y+Lat2 Utilized Transport, encoded by 326423.5.3084.peg. MetaNetX MNXR30738.
- L-arginine [extracellular space] + proton [extracellular space] -> L-arginine [cytosol] + proton [cytosol]. L arginine transport in via proton symport, encoded by RBAM_RS17455 or htpG [RBAM_RS18580]. MetaNetX MNXR786.
- Arsenobetaine [extracellular space] + ATP [cytosol] + Water [cytosol] -> ADP [cytosol] + Arsenobetaine [cytosol] + proton [cytosol] + hydrogenphosphate [cytosol]. arsenobetaine transport in via ABC system, encoded by opuAA [RBAM_RS01620] and unknown gene and opuAB [RBAM_RS01625]. MetaNetX MNXR79898.
- Arsenobetaine [extracellular space] + proton [extracellular space] <-> Arsenobetaine [cytosol] + proton [cytosol]. arsenobetaine transport in via proton symport, encoded by RBAM_RS13545. MetaNetX MNXR79899.
- arsenite [extracellular space] <-> arsenite [cytosol]. arsenite transport via diffusion, encoded by tuaB [RBAM_RS16565] or RBAM_RS17905. MetaNetX MNXR854.
- arsenate [extracellular space] <-> arsenate [cytosol]. Arsenate transport via permease, encoded by tuaB [RBAM_RS16565] or RBAM_RS17905. MetaNetX MNXR66725.
- L-aspartate [extracellular space] + 2 proton [extracellular space] -> L-aspartate [cytosol] + 2 proton [cytosol]. Aspartate transport via proton symport (2 H) irreversible, encoded by dctR [RBAM_RS02405].
- L-aspartate [extracellular space] + proton [extracellular space] <-> L-aspartate [cytosol] + proton [cytosol]. L-aspartate reversible transport via proton symport, encoded by (gltP [RBAM_RS01385] and unknown gene) or RBAM_RS05215. MetaNetX MNXR873.
- (R)-3-hydroxybutyrate [extracellular space] <-> (R)-3-hydroxybutyrate [cytosol]. Transport of (R)-3-hydroxybutanoate [extraorganism-cytosol](passive), encoded by RBAM_RS09100. MetaNetX MNXR29431.
- ATP [cytosol] + Biotin [extracellular space] + Water [cytosol] -> ADP [cytosol] + Biotin [cytosol] + proton [cytosol] + hydrogenphosphate [cytosol]. Biotin transport via ABC system, encoded by 326423.5.1028_16.peg or 326423.5.2945_16.peg. MetaNetX MNXR27598.
- ATP [cytosol] + butanesulfonate [extracellular space] + Water [cytosol] -> ADP [cytosol] + butanesulfonate [cytosol] + proton [cytosol] + hydrogenphosphate [cytosol]. butanesulfonate transport via ABC system, encoded by RBAM_RS04545 and RBAM_RS04540 and RBAM_RS04550. MetaNetX MNXR55116.
- Benzamide [extracellular space] + proton [extracellular space] <-> Benzamide [cytosol] + proton [cytosol]. Benzamide transport via proton symport, no gene assigned.
- benzoate [cytosol] -> benzoate [extracellular space]. beta-glucuronidase reaction product export Benzoate, no gene assigned.
- calcium(2+) [extracellular space] + proton [cytosol] -> calcium(2+) [cytosol] + proton [extracellular space]. Calcium transport via proton antiport, irreversible, encoded by RBAM_RS04065. MetaNetX MNXR1036.
- ATP [cytosol] + Cob(I)alamin [extracellular space] + Water [cytosol] -> ADP [cytosol] + Cob(I)alamin [cytosol] + proton [cytosol] + hydrogenphosphate [cytosol]. Cob(1)alamin transport via ABC system (EC 3.6.3.33), encoded by unknown gene and gcvH [RBAM_RS15115] and RBAM_RS15120 and unknown gene. MetaNetX MNXR81871.
- ATP [cytosol] + Cob(II)alamin [extracellular space] + Water [cytosol] -> ADP [cytosol] + Cob(II)alamin [cytosol] + proton [cytosol] + hydrogenphosphate [cytosol]. Cob(II)alamin transport via ABC system, encoded by RBAM_RS15120 and unknown gene and gcvH [RBAM_RS15115]. MetaNetX MNXR79901.
- ATP [cytosol] + Cadmium [cytosol] + Water [cytosol] -> ADP [cytosol] + Cadmium [extracellular space] + proton [cytosol] + hydrogenphosphate [cytosol]. cadmium transport out via ABC system (EC 3.6.3.3, 3.6.3.46), encoded by liaG [RBAM_RS15300] or liaH [RBAM_RS15305] or motA [RBAM_RS06805]. MetaNetX MNXR19981.
- Cadmium [cytosol] + proton [extracellular space] + potassium [extracellular space] <-> Cadmium [extracellular space] + proton [cytosol] + potassium [cytosol]. cadmium transport out via antiport, reversible, encoded by RBAM_RS02785. MetaNetX MNXR79902.
- potassium [extracellular space] <-> potassium [cytosol]. potassium transport via uniport reversible (facilitated diffusion), no gene assigned. MetaNetX MNXR3189.
- proton [extracellular space] + potassium [cytosol] -> proton [cytosol] + potassium [extracellular space]. potassium proton antiporter irreversible, encoded by RBAM_RS06625 or RBAM_RS02790 or (yknW [RBAM_RS07115] or menH [RBAM_RS14065]).
- proton [extracellular space] + potassium [extracellular space] + Zinc [cytosol] <-> proton [cytosol] + potassium [cytosol] + Zinc [extracellular space]. Zinc transport out via antiport, encoded by RBAM_RS02785. MetaNetX MNXR27629.
- ATP [cytosol] + Water [cytosol] + Zinc [extracellular space] -> ADP [cytosol] + proton [cytosol] + hydrogenphosphate [cytosol] + Zinc [cytosol]. zinc transport via ABC system (EC 3.6.3.5), encoded by unknown gene and RBAM_RS01565 and RBAM_RS01575. MetaNetX MNXR5385.
- cellobiose [extracellular space] + Phosphoenolpyruvate [cytosol] -> 6-Phospho-beta-D-glucosyl-(1,4)-D-glucose [cytosol] + Pyruvate [cytosol]. cellobiose transport via PEPPyr PTS, encoded by ((RBAM_RS17920 or RBAM_RS17795 or nfsA [RBAM_RS17865]) and (RBAM_RS17915 or RBAM_RS17860)) or (RBAM_RS17870 or galT [RBAM_RS17910]). MetaNetX MNXR66727.
- ATP [cytosol] + L-cysteinylglycine [extracellular space] + Water [cytosol] -> ADP [cytosol] + L-cysteinylglycine [cytosol] + proton [cytosol] + hydrogenphosphate [cytosol]. L-cysteinylglycine transport via ABC system, encoded by (argD [RBAM_RS05685] or RBAM_RS06425 or RBAM_RS05735) or (RBAM_RS06395 or RBAM_RS05725 or argF [RBAM_RS05700]) or (argB [RBAM_RS05680] or RBAM_RS06400 or RBAM_RS05730) or RBAM_RS06405 or (RBAM_RS05715 or RBAM_RS05690 or RBAM_RS04525). MetaNetX MNXR1130.
- ATP [cytosol] + Choline [extracellular space] + Water [cytosol] -> ADP [cytosol] + Choline [cytosol] + proton [cytosol] + hydrogenphosphate [cytosol]. choline transport via ABC system, encoded by (RBAM_RS15485 or bdbD [RBAM_RS15510]) and (RBAM_RS15505 or cysI [RBAM_RS15480]) and (RBAM_RS15475 or RBAM_RS15500) and (helD [RBAM_RS15490] or RBAM_RS15515). MetaNetX MNXR1145.
- ATP [cytosol] + Choline sulfate [extracellular space] + Water [cytosol] -> ADP [cytosol] + Choline sulfate [cytosol] + proton [cytosol] + hydrogenphosphate [cytosol]. Choline ABC transport, encoded by (bdbD [RBAM_RS15510] or RBAM_RS15485) and (RBAM_RS15475 or RBAM_RS15500) and (cysI [RBAM_RS15480] or RBAM_RS15505) and (helD [RBAM_RS15490] or RBAM_RS15515). MetaNetX MNXR1157.
- Carbon dioxide [extracellular space] <-> Carbon dioxide [cytosol]. CO2 Transporter via Diffusion, no gene assigned. MetaNetX MNXR96810.
- Co2+ [cytosol] <-> Co2+ [extracellular space]. cobalt transport in/out via permease (no H+), encoded by RBAM_RS04105 or spoIIIAE [RBAM_RS11480]. MetaNetX MNXR82021.
- ATP [cytosol] + L-Carnitine [extracellular space] + Water [cytosol] -> ADP [cytosol] + L-Carnitine [cytosol] + proton [cytosol] + hydrogenphosphate [cytosol]. L-carnitine transport via ABC system, encoded by (cysI [RBAM_RS15480] or RBAM_RS15505) and (RBAM_RS15485 or bdbD [RBAM_RS15510]) and (RBAM_RS15475 or RBAM_RS15500) and (RBAM_RS15515 or helD [RBAM_RS15490]). MetaNetX MNXR93923.
- chromate [cytosol] + proton [extracellular space] <-> chromate [extracellular space] + proton [cytosol]. chromate transport out via proton antiport, encoded by RBAM_RS16615 or RBAM_RS16610. MetaNetX MNXR79905.
- cytosine [extracellular space] + proton [extracellular space] -> cytosine [cytosol] + proton [cytosol]. cytosine transport in via proton symport, encoded by RBAM_RS17955 and unknown gene.
- ATP [cytosol] + crotonobetaine [extracellular space] + Water [cytosol] -> ADP [cytosol] + crotonobetaine [cytosol] + proton [cytosol] + hydrogenphosphate [cytosol]. Crotono-betaine ABC transport, encoded by unknown gene and opuAA [RBAM_RS01620] and opuAB [RBAM_RS01625]. MetaNetX MNXR1315.
- D-alanine [extracellular space] + proton [extracellular space] <-> D-alanine [cytosol] + proton [cytosol]. D-Alanine Transport via Proton Symport, encoded by yxdM [RBAM_RS18470] or (yxdM [RBAM_RS18470] and unknown gene). MetaNetX MNXR97135.
- ATP [cytosol] + Dextrin [extracellular space] + Water [cytosol] -> ADP [cytosol] + Dextrin [cytosol] + proton [cytosol] + hydrogenphosphate [cytosol]. Dextrin uptake via ABC transporter, no gene assigned.
- ATP [cytosol] + Gemcitabine [extracellular space] + Water [cytosol] -> ADP [cytosol] + Gemcitabine [cytosol] + proton [cytosol] + hydrogenphosphate [cytosol]. Gemcitabine (2,2-difluorodeoxycytidine) Purine nucleoside ABC transporter, no gene assigned.
- 2,2-Difluorodeoxyuridine [cytosol] -> 2,2-Difluorodeoxyuridine [extracellular space]. 2,2-Difluorodeoxyuridine export, no gene assigned.
- ATP [cytosol] + 2-deoxy-D-ribose [extracellular space] + Water [cytosol] -> ADP [cytosol] + 2-deoxy-D-ribose [cytosol] + proton [cytosol] + hydrogenphosphate [cytosol]. Deoxyribose transport via ABC system, encoded by tuaH [RBAM_RS16535] and RBAM_RS16520 and RBAM_RS16530 and RBAM_RS16525. MetaNetX MNXR53371.
- proton [extracellular space] + D-serine [extracellular space] <-> proton [cytosol] + D-serine [cytosol]. d_Serine transport via proton symport, encoded by yxdM [RBAM_RS18470]. MetaNetX MNXR1803.
- ATP [cytosol] + ethanesulfonate [extracellular space] + Water [cytosol] -> ADP [cytosol] + ethanesulfonate [cytosol] + proton [cytosol] + hydrogenphosphate [cytosol]. ethanesulfonate transport via ABC system, encoded by RBAM_RS04545 and RBAM_RS04550 and RBAM_RS04540. MetaNetX MNXR68817.
- ATP [cytosol] + Fe2+ [extracellular space] + Water [cytosol] -> ADP [cytosol] + Fe2+ [cytosol] + proton [cytosol] + hydrogenphosphate [cytosol]. iron (II) transport via ABC system, no gene assigned. MetaNetX MNXR2211.
- ATP [cytosol] + Fe3+ [extracellular space] + Water [cytosol] -> ADP [cytosol] + Fe3+ [cytosol] + proton [cytosol] + hydrogenphosphate [cytosol]. iron (III) transport via ABC system (EC 3.6.3.30), no gene assigned. MetaNetX MNXR2227.
- Fe3+ [extracellular space] -> Fe3+ [cytosol]. iron III transport, encoded by RBAM_RS17740 and RBAM_RS17735. MetaNetX MNXR2228.
- ATP [cytosol] + Ferrichrome [extracellular space] + Water [cytosol] -> ADP [cytosol] + Ferrichrome [cytosol] + proton [cytosol] + hydrogenphosphate [cytosol]. Ferrichrome transport via ABC module, encoded by (unknown gene and (RBAM_RS15170 or qoxC [RBAM_RS17890]) and unknown genes or RBAM_RS05260. MetaNetX MNXR2233.
- ATP [cytosol] + 2 Citrate [extracellular space] + Fe3+ [extracellular space] + Water [cytosol] -> ADP [cytosol] + 2 Citrate [cytosol] + Fe3+ [cytosol] + proton [cytosol] + hydrogenphosphate [cytosol]. iron (III) dicitrate transport via ABC system, encoded by qoxB [RBAM_RS17895]. MetaNetX MNXR2236.
- ATP [cytosol] + Folate [cytosol] + Water [cytosol] -> ADP [cytosol] + Folate [extracellular space] + proton [cytosol] + hydrogenphosphate [cytosol]. Folate Transport by ABCa11, encoded by 326423.5.152_27.peg or 326423.5.153_27.peg or 326423.5.154_26.peg.
- Formate [extracellular space] + proton [extracellular space] <-> Formate [cytosol] + proton [cytosol]. formate transport in via proton symport, encoded by yhbY [RBAM_RS12105]. MetaNetX MNXR2278.
- D-Fructose [extracellular space] + Phosphoenolpyruvate [cytosol] -> D-Fructose 1-phosphate [cytosol] + Pyruvate [cytosol]. D-fructose transport via PEP:Pyr PTS, encoded by RBAM_RS07060 and queE [RBAM_RS06835] and RBAM_RS07060 and RBAM_RS07060 and unknown gene. MetaNetX MNXR82881.
- D-Galactonate [extracellular space] + proton [extracellular space] <-> D-Galactonate [cytosol] + proton [cytosol]. D-galactonate transport via proton symport, reversible, encoded by RBAM_RS01710. MetaNetX MNXR2503.
- galactitol [extracellular space] + Phosphoenolpyruvate [cytosol] -> Galactitol 1-phosphate [cytosol] + Pyruvate [cytosol]. Galactitol transport via PEP:Pyr PTS, encoded by unknown genes and queE [RBAM_RS06835]. MetaNetX MNXR2532.
- D-Galacturonate [cytosol] + proton [cytosol] <-> D-Galacturonate [extracellular space] + proton [extracellular space]. galacturonate transport in via proton symport, encoded by RBAM_RS08995. MetaNetX MNXR93934.
- D-Galactose [extracellular space] + 2 proton [extracellular space] <-> D-Galactose [cytosol] + 2 proton [cytosol]. D-Galactose Transport via Proton Symport, encoded by smpB [RBAM_RS15630]. MetaNetX MNXR100027.
- D-Glucosamine [extracellular space] + Phosphoenolpyruvate [cytosol] -> D-Glucosamine 6-phosphate [cytosol] + Pyruvate [cytosol]. D-glucosamine transport via PEP:Pyr PTS, encoded by queE [RBAM_RS06835] and unknown gene. MetaNetX MNXR2545.
- ATP [cytosol] + gamma-butyrobetaine [extracellular space] + Water [cytosol] -> ADP [cytosol] + gamma-butyrobetaine [cytosol] + proton [cytosol] + hydrogenphosphate [cytosol]. gbbtn[c] ABC transport, encoded by unknown gene and opuAA [RBAM_RS01620] and opuAB [RBAM_RS01625]. MetaNetX MNXR93926.
- glycolaldehyde [extracellular space] <-> glycolaldehyde [cytosol]. Glycoaldehydye reversible transport, no gene assigned. MetaNetX MNXR2566.
- D-glucuronate [extracellular space] + proton [extracellular space] <-> D-glucuronate [cytosol] + proton [cytosol]. glucuronate transport in via proton symport, encoded by RBAM_RS08995. MetaNetX MNXR2684.
- ATP [cytosol] + D-glucose [extracellular space] + Water [cytosol] -> ADP [cytosol] + D-glucose [cytosol] + proton [cytosol] + hydrogenphosphate [cytosol]. D-glucose transport via ABC system (EC 3.6.3.17), encoded by (acsA [RBAM_RS13565] and RBAM_RS13570 and tyrS [RBAM_RS13560]) or (RBAM_RS17995 or yumC [RBAM_RS14770]). MetaNetX MNXR93922.
- D-glucose [extracellular space] + Phosphoenolpyruvate [cytosol] -> D-Glucose 6-phosphate [cytosol] + Pyruvate [cytosol]. D-glucose transport via PEP:Pyr PTS, encoded by (queC [RBAM_RS06825] and queC [RBAM_RS06825] and (queC [RBAM_RS06825] or RBAM_RS10145)) or (queE [RBAM_RS06835] and queC [RBAM_RS06825] and queC [RBAM_RS06825] and unknown gene and (RBAM_RS10145 or queC [RBAM_RS06825])) or (rlmD [RBAM_RS04175] and rlmD [RBAM_RS04175]). MetaNetX MNXR93928.
- D-glucose [extracellular space] + proton [extracellular space] -> D-glucose [cytosol] + proton [cytosol]. D-glucose transport in via proton symport, encoded by RBAM_RS01015. MetaNetX MNXR93933.
- L-glutamine [extracellular space] + Sodium [extracellular space] -> L-glutamine [cytosol] + Sodium [cytosol]. Transport of L-Glutamine  via Sodium Symport, Reversible, encoded by RBAM_RS01405. MetaNetX MNXR100261.
- L-glutamate [extracellular space] + proton [extracellular space] <-> L-glutamate [cytosol] + proton [cytosol]. L-glutamate transport via proton symport, reversible, encoded by gltP [RBAM_RS01385] or RBAM_RS05215. MetaNetX MNXR31615.
- ATP [cytosol] + Glycyl-L-asparagine [extracellular space] + Water [cytosol] -> ADP [cytosol] + Glycyl-L-asparagine [cytosol] + proton [cytosol] + hydrogenphosphate [cytosol]. Glycyl-L-asparagine transport via ABC system, encoded by (RBAM_RS06425 or argD [RBAM_RS05685] or RBAM_RS05735) or (RBAM_RS05725 or argF [RBAM_RS05700] or RBAM_RS06395) or (RBAM_RS06400 or argB [RBAM_RS05680] or RBAM_RS05730) or RBAM_RS06405 or (RBAM_RS04525 or RBAM_RS05690 or RBAM_RS05715). MetaNetX MNXR66738.
- ATP [cytosol] + Glycyl-L-aspartate [extracellular space] + Water [cytosol] -> ADP [cytosol] + Glycyl-L-aspartate [cytosol] + proton [cytosol] + hydrogenphosphate [cytosol]. Glycyl-L-aspartate transport via ABC system, encoded by (RBAM_RS06425 or argD [RBAM_RS05685] or RBAM_RS05735) or (RBAM_RS06395 or RBAM_RS05725 or argF [RBAM_RS05700]) or (RBAM_RS05730 or argB [RBAM_RS05680] or RBAM_RS06400) or RBAM_RS06405 or (RBAM_RS04525 or RBAM_RS05690 or RBAM_RS05715). MetaNetX MNXR66732.
- ATP [cytosol] + glycine betaine [extracellular space] + Water [cytosol] -> ADP [cytosol] + glycine betaine [cytosol] + proton [cytosol] + hydrogenphosphate [cytosol]. Glycine betaine transport via ABC system, encoded by (opuAB [RBAM_RS01625] and opuAA [RBAM_RS01620] and unknown gene) or opuAA [RBAM_RS01620]. MetaNetX MNXR2744.
- glycine betaine [extracellular space] + proton [extracellular space] <-> glycine betaine [cytosol] + proton [cytosol]. Glycine betaine transport via proton symport, reversible, encoded by RBAM_RS13545. MetaNetX MNXR2745.
- Glycerol 3-phosphate [extracellular space] + proton [extracellular space] -> Glycerol 3-phosphate [cytosol] + proton [cytosol]. glycerol-3-phosphate transport in via proton symport irreversible, encoded by glpT [RBAM_RS01315].
- ATP [cytosol] + Gly-Cys [extracellular space] + Water [cytosol] -> ADP [cytosol] + Gly-Cys [cytosol] + proton [cytosol] + hydrogenphosphate [cytosol]. Gly-Cys ABC transporter, encoded by (RBAM_RS05735 or RBAM_RS06425 or argD [RBAM_RS05685]) or (RBAM_RS06395 or RBAM_RS05725 or argF [RBAM_RS05700]) or (argB [RBAM_RS05680] or RBAM_RS06400 or RBAM_RS05730) or RBAM_RS06405 or (RBAM_RS05690 or RBAM_RS05715 or RBAM_RS04525). MetaNetX MNXR29608.
- Glycerol [cytosol] <-> Glycerol [extracellular space]. Glycerol Transport via Channel, encoded by RBAM_RS04765. MetaNetX MNXR100343.
- ATP [cytosol] + Glycyl-L-glutamine [extracellular space] + Water [cytosol] -> ADP [cytosol] + Glycyl-L-glutamine [cytosol] + proton [cytosol] + hydrogenphosphate [cytosol]. Glycyl-L-glutamine transport via ABC system, encoded by (RBAM_RS06425 or RBAM_RS05735 or argD [RBAM_RS05685]) or (argF [RBAM_RS05700] or RBAM_RS05725 or RBAM_RS06395) or (argB [RBAM_RS05680] or RBAM_RS06400 or RBAM_RS05730) or RBAM_RS06405 or (RBAM_RS04525 or RBAM_RS05690 or RBAM_RS05715). MetaNetX MNXR66739.
- ATP [cytosol] + Glycyl-L-glutamate [extracellular space] + Water [cytosol] -> ADP [cytosol] + Glycyl-L-glutamate [cytosol] + proton [cytosol] + hydrogenphosphate [cytosol]. Glycyl-L-glutamate transport via ABC system, encoded by (RBAM_RS05735 or RBAM_RS06425 or argD [RBAM_RS05685]) or (RBAM_RS05725 or argF [RBAM_RS05700] or RBAM_RS06395) or (RBAM_RS05730 or RBAM_RS06400 or argB [RBAM_RS05680]) or RBAM_RS06405 or (RBAM_RS05715 or RBAM_RS05690 or RBAM_RS04525). MetaNetX MNXR66729.